EMBL GEMs Providencia alcalifaciens Dmel2: Murein Recycling
Organism: Providencia alcalifaciens Dmel2
30 reactions and 27 genes.
The model file names no subsystems; reactions are grouped by the subsystem or pathway that their identifiers have in BiGG, VMH, KEGG or MetaCyc, so a group may be only a fragment of its pathway.

reaction | equation | compartment | EC | gene rule | PMID
L-alanyl-gamma-glutamate epimerase | L-alanine-D-glutamate <=> L-alanine-L-glutamate | cytosol | 5.1.1.20 | - | -
L-alanyl-gamma-L-glutamate peptidase | L-alanine-L-glutamate + H2O => L-Alanine + L-Glutamate | cytosol | 3.4.13.18 | WP_006662627.1 | -
Murein D,D-endopeptidase (murein3px4p) (periplasm) | H2O + Two disacharide linked murein units, tripeptide crosslinked tetrapeptide (A2pm->D-ala) (middle of chain) => Two linked disacharide tetrapeptide and tripeptide murein units (uncrosslinked, middle of chain) | periplasm | - | WP_006662408.1 | -
Murein lytic transglycosylase (murein4p3p) (periplasm) | Two linked disacharide tetrapeptide and tripeptide murein units (uncrosslinked, middle of chain) => N-Acetyl-D-glucosamine(anhydrous)N-Acetylmuramyl-tripeptide + N-Acetyl-D-glucosamine(anhydrous)N-Acetylmuramyl-tetrapeptide | periplasm | - | mltC [WP_006657364_1] or CO695_RS15025 [WP_006659906_1] or WP_006661291.1 or CO695_RS16090 [WP_006661976_1] or WP_006662759.1 or WP_006662977.1 or WP_099049160.1 | -
N-Acetyl-D-glucosamine(anhydrous)N-Acetylmuramyl-tripeptide amidase (periplasm) | N-Acetyl-D-glucosamine(anhydrous)N-Acetylmuramyl-tripeptide + H2O => L-alanine-D-glutamate-meso-2,6-diaminoheptanedioate + N-Acetyl-D-glucosamine(anhydrous)N-Acetylmuramic acid | periplasm | - | WP_006659233.1 or WP_006662383.1 | -
Tripeptide (LalaDgluMdap) transport via ABC system (periplasm) | ATP [cytosol] + H2O [cytosol] + L-alanine-D-glutamate-meso-2,6-diaminoheptanedioate [periplasm] => L-alanine-D-glutamate-meso-2,6-diaminoheptanedioate [cytosol] + ADP [cytosol] + H+ [cytosol] + Phosphate [cytosol] | several | - | oppF [WP_006658733_1] and oppC [WP_006658736_1] and oppB [WP_006658738_1] and WP_006661681.1 and WP_006661919.1 | -
UDP-N-acetylmuramate:L-alanyl-gamma-D-glutamyl-meso-diaminopimelate ligase | L-alanine-D-glutamate-meso-2,6-diaminoheptanedioate + ATP + UDP-N-acetylmuramate => ADP + H+ + Phosphate + UDP-N-acetylmuramoyl-L-alanyl-D-gamma-glutamyl-meso-2,6-diaminopimelate | cytosol | - | WP_006662404.1 | -
GlcNAc-anhMurNAc transport in via proton symport (periplasm) | N-Acetyl-D-glucosamine(anhydrous)N-Acetylmuramic acid [periplasm] + H+ [periplasm] => N-Acetyl-D-glucosamine(anhydrous)N-Acetylmuramic acid [cytosol] + H+ [cytosol] | several | - | WP_006662771.1 | -
N-Acetyl-D-glucosamine(anhydrous)N-Acetylmuramyl beta -1,4-N-acetylglucosaminidase | N-Acetyl-D-glucosamine(anhydrous)N-Acetylmuramic acid + H2O => N-Acetyl-D-glucosamine + 1,6-anhydrous-N-Acetylmuramate | cytosol | - | WP_006661438.1 | -
N-acetylglucosamine kinase | N-Acetyl-D-glucosamine + ATP => N-Acetyl-D-glucosamine 6-phosphate + ADP + H+ | cytosol | 2.7.1.59 | WP_006663253.1 | -
1,6-anhydrous-N-Acetylmuramate kinase | 1,6-anhydrous-N-Acetylmuramate + ATP + H2O => N-acetylmuramate 6-phosphate + ADP + H+ | cytosol | - | WP_036972718.1 | -
GlcNAc-anhMurNAc tripeptide transport in via proton symport (periplasm) | N-Acetyl-D-glucosamine(anhydrous)N-Acetylmuramyl-tripeptide [periplasm] + H+ [periplasm] => N-Acetyl-D-glucosamine(anhydrous)N-Acetylmuramyl-tripeptide [cytosol] + H+ [cytosol] | several | - | WP_006662771.1 | -
N-Acetyl-D-glucosamine(anhydrous)N-Acetylmuramyl-tripeptide amidase | N-Acetyl-D-glucosamine(anhydrous)N-Acetylmuramyl-tripeptide + H2O => L-alanine-D-glutamate-meso-2,6-diaminoheptanedioate + N-Acetyl-D-glucosamine(anhydrous)N-Acetylmuramic acid | cytosol | - | ampD [WP_036964207_1] | -
N-Acetyl-D-glucosamine(anhydrous)N-Acetylmuramyl-tripeptide beta -1,4-N-acetylglucosaminidase | N-Acetyl-D-glucosamine(anhydrous)N-Acetylmuramyl-tripeptide + H2O => N-Acetyl-D-glucosamine + 1,6-anhydrous-N-Acetylmuramyl-tripeptide | cytosol | - | WP_006661438.1 | -
Anhydrous-N-Acetylmuramyl-tripeptide amidase | 1,6-anhydrous-N-Acetylmuramyl-tripeptide + H2O => L-alanine-D-glutamate-meso-2,6-diaminoheptanedioate + 1,6-anhydrous-N-Acetylmuramate | cytosol | - | ampD [WP_036964207_1] | -
N-Acetyl-D-glucosamine(anhydrous)N-Acetylmuramyl-tetrapeptide amidase (periplasm) | N-Acetyl-D-glucosamine(anhydrous)N-Acetylmuramyl-tetrapeptide + H2O => L-alanine-D-glutamate-meso-2,6-diaminoheptanedioate-D-alanine + N-Acetyl-D-glucosamine(anhydrous)N-Acetylmuramic acid | periplasm | - | WP_006659233.1 or WP_006662383.1 | -
Tetrapeptide (LalaDgluMdapDala) transport via ABC system (periplasm) | ATP [cytosol] + H2O [cytosol] + L-alanine-D-glutamate-meso-2,6-diaminoheptanedioate-D-alanine [periplasm] => L-alanine-D-glutamate-meso-2,6-diaminoheptanedioate-D-alanine [cytosol] + ADP [cytosol] + H+ [cytosol] + Phosphate [cytosol] | several | - | oppF [WP_006658733_1] and oppC [WP_006658736_1] and oppB [WP_006658738_1] and WP_006661680.1 and WP_006661681.1 | -
UDP-N-acetylmuramate:L-alanyl-gamma-D-glutamyl-meso-diaminopimelate-D-alanine ligase | L-alanine-D-glutamate-meso-2,6-diaminoheptanedioate-D-alanine + ATP + UDP-N-acetylmuramate => ADP + H+ + Phosphate + UDP-N-acetylmuramoyl-L-alanyl-D-gamma-glutamyl-meso-2,6-diaminopimelate-D-alanine | cytosol | - | WP_006662404.1 | -
UDP-N-acetylmuramoyl-L-alanyl-D-gamma-glutamyl-meso-2,6-diaminopimelate-D-alanine L,D-carboxypeptidase | H2O + UDP-N-acetylmuramoyl-L-alanyl-D-gamma-glutamyl-meso-2,6-diaminopimelate-D-alanine => D-Alanine + UDP-N-acetylmuramoyl-L-alanyl-D-gamma-glutamyl-meso-2,6-diaminopimelate | cytosol | - | - | -
GlcNAc-anhMurNAc tetrapeptide transport in via proton symport (periplasm) | N-Acetyl-D-glucosamine(anhydrous)N-Acetylmuramyl-tetrapeptide [periplasm] + H+ [periplasm] => N-Acetyl-D-glucosamine(anhydrous)N-Acetylmuramyl-tetrapeptide [cytosol] + H+ [cytosol] | several | - | WP_006662771.1 | -
N-Acetyl-D-glucosamine(anhydrous)N-Acetylmuramyl-tetrapeptide amidase | N-Acetyl-D-glucosamine(anhydrous)N-Acetylmuramyl-tetrapeptide + H2O => L-alanine-D-glutamate-meso-2,6-diaminoheptanedioate-D-alanine + N-Acetyl-D-glucosamine(anhydrous)N-Acetylmuramic acid | cytosol | - | ampD [WP_036964207_1] | -
N-Acetyl-D-glucosamine(anhydrous)N-Acetylmuramyl-tetrapeptide beta -1,4-N-acetylglucosaminidase | N-Acetyl-D-glucosamine(anhydrous)N-Acetylmuramyl-tetrapeptide + H2O => N-Acetyl-D-glucosamine + 1,6-anhydrous-N-Acetylmuramyl-tetrapeptide | cytosol | - | WP_006661438.1 | -
Anhydrous-N-Acetylmuramyl-tetrapeptide amidase | 1,6-anhydrous-N-Acetylmuramyl-tetrapeptide + H2O => L-alanine-D-glutamate-meso-2,6-diaminoheptanedioate-D-alanine + 1,6-anhydrous-N-Acetylmuramate | cytosol | - | ampD [WP_036964207_1] | -
Murein D,D-endopeptidase (murein5px4p) (periplasm) | H2O + Two disacharide linked murein units, pentapeptide crosslinked tetrapeptide (A2pm->D-ala) (middle of chain) => Two linked disacharide pentapeptide and tetrapeptide murein units (uncrosslinked, middle of chain) | periplasm | - | WP_006662408.1 | -
Murein D,D-endopeptidase (murein4px4px4p) (periplasm) | H2O + Three disacharide linked murein units (tetrapeptide crosslinked tetrapeptide (A2pm->D-ala) & tetrapeptide corsslinked tetrapeptide (A2pm->D-ala)) (middle of chain) => Three disacharide linked murein units (tetrapeptide crosslinked tetrapeptide (A2pm->D-ala), one uncrosslinked tetrapaptide) (middle of chain) | periplasm | - | WP_006662408.1 | -
Murein lytic transglycosylase (murein4px4p4p) (periplasm) | Three disacharide linked murein units (tetrapeptide crosslinked tetrapeptide (A2pm->D-ala), one uncrosslinked tetrapaptide) (middle of chain) => N-Acetyl-D-glucosamine(anhydrous)N-Acetylmuramyl-tetrapeptide + Two disacharide linked murein units, tetrapeptide corsslinked tetrapeptide (A2pm->D-ala) (middle of chain) | periplasm | - | mltC [WP_006657364_1] or CO695_RS15025 [WP_006659906_1] or WP_006661291.1 or CO695_RS16090 [WP_006661976_1] or WP_006662759.1 or WP_006662977.1 or WP_099049160.1 | -
Murein D,D-endopeptidase (murein4px4p) (periplasm) | H2O + Two disacharide linked murein units, tetrapeptide corsslinked tetrapeptide (A2pm->D-ala) (middle of chain) => Two linked disacharide tetrapeptide murein units (uncrosslinked, middle of chain) | periplasm | - | WP_006662408.1 | -
Murein lytic transglycosylase (murein4p4p) (periplasm) | Two linked disacharide tetrapeptide murein units (uncrosslinked, middle of chain) => 2 N-Acetyl-D-glucosamine(anhydrous)N-Acetylmuramyl-tetrapeptide | periplasm | - | mltC [WP_006657364_1] or CO695_RS15025 [WP_006659906_1] or WP_006661291.1 or CO695_RS16090 [WP_006661976_1] or WP_006662759.1 or WP_006662977.1 or WP_099049160.1 | -
Murein L,D-endopeptidase (murein5px3p) (periplasm) | H2O + Two disacharide linked murein units, pentapeptide corsslinked tripeptide (A2pm->A2pm) (middle of chain) => Two linked disacharide pentapeptide and tripeptide murein units (uncrosslinked, middle of chain) | periplasm | - | sppA [WP_006658756_1] or bepA [WP_006661604_1] or WP_006663217.1 or WP_048654606.1 | -
Murein lytic transglycosylase (murein3p3p) (periplasm) | Two linked disacharide tripeptide murein units (uncrosslinked, middle of chain) => 2 N-Acetyl-D-glucosamine(anhydrous)N-Acetylmuramyl-tripeptide | periplasm | - | mltC [WP_006657364_1] or CO695_RS15025 [WP_006659906_1] or WP_006661291.1 or CO695_RS16090 [WP_006661976_1] or WP_006662759.1 or WP_006662977.1 or WP_099049160.1 | -